A KEGG organism pathway
Organism: Chryseobacterium sp. D764 (Prokaryotes > Bacteria > Bacteroidota > Chryseobacterium)
Projected from a reference pathway through KEGG orthologs, so not all of it need apply to this organism.
Only part of this genome's gene assignments is listed here.

[Reactions]
* Glycerol => sn-Glycerol 3-phosphate. ATP + Glycerol <=> ADP + sn-Glycerol 3-phosphate (R00847, EC 2.7.1.30). Catalysed by glycerol kinase: glpK (KYG33_16945).
* 1,2-Diacyl-sn-glycerol => Phosphatidate. ATP + 1,2-Diacyl-sn-glycerol <=> ADP + Phosphatidate (R02240, EC 2.7.1.107). Catalysed by diacylglycerol kinase (ATP): KYG33_06545.
* D-Glyceraldehyde <=> D-Glycerate. D-Glyceraldehyde + NAD+ + H2O <=> D-Glycerate + NADH + H+ (R01752, EC 1.2.1.3). Catalysed by aldehyde dehydrogenase (NAD+): KYG33_05020.

This pathway is Glycerolipid metabolism - Chryseobacterium sp. D764.
KEGG pathway chrd00561
Class: Metabolism > Lipid metabolism
